One subsystem of UTI89 (AuReMe/MeneVal), a genome-scale metabolic model of an organism or community that the file does not name: 3 reactions and 10 genes.

1. carbamate kinase
   carbamate + ATP <=> carbamoyl phosphate + ADP  (cytosol)
   Genes: (UTI89_C0037) or (UTI89_C0549) or (UTI89_C4856) or (UTI89_C0036) or (UTI89_C3259) or (UTI89_C0352) or (UTI89_C4405)

2. ornithine carbamoyltransferase
   L-ornithine + carbamoyl phosphate <=> H+ + L-citrulline + phosphate  (cytosol)
   Genes: (UTI89_C4860) or (UTI89_C4855) or (UTI89_C4855 and UTI89_C4860) or (UTI89_C3255)

3. cyanase
   2 H+ + carbamate => CO2 + ammonium  (cytosol)

Subsystem: L-citrulline degradation